Alanine and Aspartate Metabolism in an organism or community that the file does not name
Subsystem of Slophii42_110 (maureencarey/paradigm), a genome-scale metabolic model of an organism or community that the file does not name. It holds 3 reactions and 3 genes.
The model file names no subsystems; reactions are grouped by the subsystem or pathway that their identifiers have in BiGG, VMH, KEGG or MetaCyc, so a group may be only a fragment of its pathway.

reaction | equation | compartment | EC | gene rule | PMID
ASPTA6: E L-alanine-alpha-keto acid aminotransferase | L-Alanine + Oxaloacetate → L-Aspartate + Pyruvate | cytoplasm | 2.6.1.12 | - | -
ASNS1: Asparagine synthase (glutamine-hydrolysing) | L-Aspartate + ATP + L-Glutamine + H2O → AMP + L-Asparagine + L-Glutamate + H+ + Diphosphate | cytoplasm | 6.3.5.4 | SLOPH_142-t26_1-p1 | -
ASNS2: Asparagine synthetase | L-Aspartate + ATP + Ammonium → AMP + L-Asparagine + H+ + Diphosphate | cytoplasm | 6.3.1.1, 6.3.5.4 | SLOPH_2596-t26_1-p1 or SLOPH_146-t26_1-p1 | -

Genes: SLOPH_142-t26_1-p1, SLOPH_2596-t26_1-p1, SLOPH_146-t26_1-p1